Pathway: Acarbose and validamycin biosynthesis - Mesorhizobium sp. ANAO-SY3R2
KEGG pathway mess00525
Organism: Mesorhizobium sp. ANAO-SY3R2 (Prokaryotes > Bacteria > Alphaproteobacteria > Mesorhizobium)
Genes are placed on KEGG's reference pathway by orthology. The organism may not use every step.
Class: Metabolism > Biosynthesis of other secondary metabolites

[Reactions]
- D-Glucose 1-phosphate => dTDP-glucose. dTTP + D-Glucose 1-phosphate <=> Diphosphate + dTDP-glucose (R02328, EC 2.7.7.24). Catalysed by glucose-1-phosphate thymidylyltransferase: rfbA (ABSY17_01660), rfbA (ABSY17_25430).
- dTDP-glucose => dTDP-4-oxo-6-deoxy-D-glucose. dTDP-glucose <=> dTDP-4-oxo-6-deoxy-D-glucose + H2O (R06513, EC 4.2.1.46). Catalysed by dTDP-glucose 4,6-dehydratase: rfbB (ABSY17_01670), rfbB (ABSY17_25440).
